A KEGG organism pathway
Organism: Acidovorax sp. 1608163 (Prokaryotes > Bacteria > Betaproteobacteria > Acidovorax)
Projected from a reference pathway through KEGG orthologs, so not all of it need apply to this organism.
Only part of this genome's gene assignments is listed here.

## Reaction sequence 1
(1) Phosphoenolpyruvate + D-Erythrose 4-phosphate => 2-Dehydro-3-deoxy-D-arabino-heptonate 7-phosphate. Phosphoenolpyruvate + D-Erythrose 4-phosphate + H2O <=> 2-Dehydro-3-deoxy-D-arabino-heptonate 7-phosphate + Orthophosphate (R01826, EC 2.5.1.54). Catalysed by 3-deoxy-7-phosphoheptulonate synthase: EAG14_04410, EAG14_21965.
(2) 2-Dehydro-3-deoxy-D-arabino-heptonate 7-phosphate => 3-Dehydroquinate. 2-Dehydro-3-deoxy-D-arabino-heptonate 7-phosphate <=> 3-Dehydroquinate + Orthophosphate (R03083, EC 4.2.3.4). Catalysed by shikimate kinase / 3-dehydroquinate synthase: EAG14_03645.
(3) 3-Dehydroquinate <=> 3-Dehydroshikimate. 3-Dehydroquinate <=> 3-Dehydroshikimate + H2O (R03084, EC 4.2.1.10). Catalysed by 3-dehydroquinate dehydratase II: aroQ (EAG14_00180).
(4) 3-Dehydroshikimate <=> Shikimate. Shikimate + NADP+ <=> 3-Dehydroshikimate + NADPH + H+ (R02413, EC 1.1.1.25). Catalysed by shikimate dehydrogenase: EAG14_04360.
(5) Shikimate => Shikimate 3-phosphate. ATP + Shikimate <=> ADP + Shikimate 3-phosphate (R02412, EC 2.7.1.71). Catalysed by shikimate kinase: EAG14_20910; shikimate kinase / 3-dehydroquinate synthase: EAG14_03645.
(6) Shikimate 3-phosphate <=> 5-O-(1-Carboxyvinyl)-3-phosphoshikimate. Phosphoenolpyruvate + Shikimate 3-phosphate <=> Orthophosphate + 5-O-(1-Carboxyvinyl)-3-phosphoshikimate (R03460, EC 2.5.1.19). Catalysed by 3-phosphoshikimate 1-carboxyvinyltransferase: EAG14_08165.
(7) 5-O-(1-Carboxyvinyl)-3-phosphoshikimate => Chorismate. 5-O-(1-Carboxyvinyl)-3-phosphoshikimate <=> Chorismate + Orthophosphate (R01714, EC 4.2.3.5). Catalysed by chorismate synthase: EAG14_06005.

## Reaction sequence 2
(1) Chorismate <=> Prephenate (R01715, EC 5.4.99.5). Catalysed by chorismate mutase / prephenate dehydratase: pheA (EAG14_08175).
(2) Prephenate => Phenylpyruvate. Prephenate <=> Phenylpyruvate + H2O + CO2 (R01373, EC 4.2.1.51, 4.2.1.91). Catalysed by cyclohexadienyl dehydratase: EAG14_12045; chorismate mutase / prephenate dehydratase: pheA.
(3) Phenylpyruvate <=> L-Phenylalanine. L-Phenylalanine + 2-Oxoglutarate <=> Phenylpyruvate + L-Glutamate (R00694, EC 2.6.1.1, 2.6.1.57, 2.6.1.9). Catalysed by aspartate aminotransferase: EAG14_16780; histidinol-phosphate aminotransferase: EAG14_08325, EAG14_17500; aromatic-amino-acid transaminase: EAG14_10780.

## Reaction sequence 3
(1) Chorismate <=> Prephenate. Reaction R01715 (pheA), as in step 1 of reaction sequence 2.
(2) Prephenate <=> 3-(4-Hydroxyphenyl)pyruvate. Prephenate + NAD+ <=> 3-(4-Hydroxyphenyl)pyruvate + CO2 + NADH + H+ (R01728, EC 1.3.1.12). Catalysed by prephenate dehydrogenase: EAG14_08170.
(3) 3-(4-Hydroxyphenyl)pyruvate <=> L-Tyrosine. L-Tyrosine + 2-Oxoglutarate <=> 3-(4-Hydroxyphenyl)pyruvate + L-Glutamate (R00734, EC 2.6.1.1, 2.6.1.57, 2.6.1.9). Catalysed by aspartate aminotransferase: EAG14_16780; histidinol-phosphate aminotransferase: EAG14_08325, EAG14_17500; aromatic-amino-acid transaminase: EAG14_10780.

## Reaction sequence 4
(1) Chorismate => Anthranilate. Chorismate + Ammonia <=> Anthranilate + Pyruvate + H2O (R00985, EC 4.1.3.27). Catalysed by anthranilate synthase component I: EAG14_01920; anthranilate synthase component II: EAG14_01930. Alternatively: Chorismate + L-Glutamine <=> Anthranilate + Pyruvate + L-Glutamate (R00986, EC 4.1.3.27). Catalysed by anthranilate synthase component I: EAG14_01920; anthranilate synthase component II: EAG14_01930.
(2) Anthranilate <=> N-(5-Phospho-D-ribosyl)anthranilate. N-(5-Phospho-D-ribosyl)anthranilate + Diphosphate <=> Anthranilate + 5-Phospho-alpha-D-ribose 1-diphosphate (R01073, EC 2.4.2.18). Catalysed by anthranilate phosphoribosyltransferase: trpD (EAG14_01940).
(3) N-(5-Phospho-D-ribosyl)anthranilate <=> 1-(2-Carboxyphenylamino)-1-deoxy-D-ribulose 5-phosphate (R03509, EC 5.3.1.24). Catalysed by phosphoribosylanthranilate isomerase: EAG14_16495.
(4) 1-(2-Carboxyphenylamino)-1-deoxy-D-ribulose 5-phosphate <=> Indoleglycerol phosphate. 1-(2-Carboxyphenylamino)-1-deoxy-D-ribulose 5-phosphate <=> Indoleglycerol phosphate + CO2 + H2O (R03508, EC 4.1.1.48). Catalysed by indole-3-glycerol phosphate synthase: trpC (EAG14_01950).
(5) Indoleglycerol phosphate <=> L-Tryptophan. L-Serine + Indoleglycerol phosphate <=> L-Tryptophan + D-Glyceraldehyde 3-phosphate + H2O (R02722, EC 4.2.1.20). Catalysed by tryptophan synthase alpha chain: EAG14_16505.

## Further reactions
  Prephenate => L-Arogenate. Oxaloacetate + L-Arogenate <=> L-Aspartate + Prephenate (R01731, EC 2.6.1.57). Catalysed by aromatic-amino-acid transaminase: EAG14_10780.
  L-Arogenate => L-Phenylalanine. L-Arogenate <=> L-Phenylalanine + H2O + CO2 (R00691, EC 4.2.1.51, 4.2.1.91). Catalysed by cyclohexadienyl dehydratase: EAG14_12045; chorismate mutase / prephenate dehydratase: pheA.
  3-Dehydroshikimate => 3,4-Dihydroxybenzoate. 3-Dehydroshikimate <=> 3,4-Dihydroxybenzoate + H2O (R01627, EC 4.2.1.118). Catalysed by 3-dehydroshikimate dehydratase: EAG14_06935.
  Indoleglycerol phosphate <=> Indole. Indoleglycerol phosphate <=> Indole + D-Glyceraldehyde 3-phosphate (R02340, EC 4.2.1.20). Catalysed by tryptophan synthase alpha chain: EAG14_16505.
  Indole => L-Tryptophan. L-Serine + Indole <=> L-Tryptophan + H2O (R00674, EC 4.2.1.20). Catalysed by tryptophan synthase alpha chain: EAG14_16505.
  L-Phenylalanine => L-Tyrosine. Tetrahydrobiopterin + L-Phenylalanine + Oxygen <=> Dihydrobiopterin + L-Tyrosine + H2O (R01795, EC 1.14.16.1). Catalysed by phenylalanine-4-hydroxylase: EAG14_18880.

This pathway is Phenylalanine, tyrosine and tryptophan biosynthesis - Acidovorax sp. 1608163.
KEGG pathway acio00400
Class: Metabolism > Amino acid metabolism

## Modules complete in this genome
  Shikimate pathway, phosphoenolpyruvate + erythrose-4P => chorismate (M00022)
  Phenylalanine biosynthesis, chorismate => phenylpyruvate => phenylalanine (M00024)
  Tyrosine biosynthesis, chorismate => HPP => tyrosine (M00025)
